Pathway: Metabolic pathways - Allobosea sp. F3-2 (part 6 of 9)
KEGG pathway bof01100
Organism: Allobosea sp. F3-2 (Prokaryotes > Bacteria > Alphaproteobacteria > Allobosea)
Genes are placed on KEGG's reference pathway by orthology. The organism may not use every step.

[Further reactions]
L-Gulonate <=> L-Gulono-1,4-lactone. L-Gulono-1,4-lactone + H2O <=> L-Gulonate (R02933, EC 3.1.1.17). Catalysed by gluconolactonase: FQV39_02920, FQV39_09820, FQV39_11545, FQV39_21900.
2-Amino-3-carboxymuconate semialdehyde <=> 2-Aminomuconate semialdehyde. 2-Amino-3-carboxymuconate semialdehyde <=> 2-Aminomuconate semialdehyde + CO2 (R04323, EC 4.1.1.45). Catalysed by aminocarboxymuconate-semialdehyde decarboxylase: FQV39_30295.
5,10-Methylenetetrahydrofolate <=> 5-Methyltetrahydrofolate. 5-Methyltetrahydrofolate + NAD+ <=> 5,10-Methylenetetrahydrofolate + NADH + H+ (R07168, EC 1.5.1.54). Catalysed by methylenetetrahydrofolate reductase (NADH): metF (FQV39_27975).
Thiamin monophosphate <=> Thiamine. Thiamin monophosphate + H2O <=> Thiamine + Orthophosphate (R02135, EC 3.1.3.1). Catalysed by alkaline phosphatase: FQV39_15710.
UDP-N-acetyl-alpha-D-glucosamine <=> UDP-2-acetamido-2,6-dideoxy-beta-L-arabino-hexos-4-ulose. UDP-N-acetyl-alpha-D-glucosamine <=> UDP-2-acetamido-2,6-dideoxy-beta-L-arabino-hexos-4-ulose + H2O (R09697, EC 4.2.1.115). Catalysed by UDP-N-acetylglucosamine 4,6-dehydratase: FQV39_16315.
2-trans,6-trans-Farnesal <=> Farnesoic acid. 2-trans,6-trans-Farnesal + NAD+ + H2O <=> Farnesoic acid + NADH + H+ (R08146, EC 1.2.1.3). Catalysed by aldehyde dehydrogenase (NAD+): FQV39_05435, FQV39_08840, FQV39_15105, FQV39_15975, FQV39_23310, FQV39_31145, FQV39_31250.
(S)-Malate <=> Glyoxylate. (S)-Malate + CoA <=> Acetyl-CoA + H2O + Glyoxylate (R00472, EC 2.3.3.9). Catalysed by malate synthase: aceB (FQV39_26085).
7,8-Diaminononanoate <=> Dethiobiotin. ATP + 7,8-Diaminononanoate + CO2 <=> ADP + Orthophosphate + Dethiobiotin (R03182, EC 6.3.3.3). Catalysed by dethiobiotin synthetase: bioD (FQV39_14310).
Dethiobiotin <=> Biotin. Dethiobiotin + Sulfur donor + 2 S-Adenosyl-L-methionine + 2 e- + 2 H+ <=> Biotin + 2 L-Methionine + 2 5'-Deoxyadenosine (R01078, EC 2.8.1.6). Catalysed by biotin synthase: bioB (FQV39_14315).
Nicotinate <=> 6-Hydroxynicotinate. Nicotinate + H2O + 2 Ferricytochrome <=> 6-Hydroxynicotinate + 2 Ferrocytochrome + 2 H+ (R09473, EC 1.17.2.1). Catalysed by nicotinate dehydrogenase subunit A: FQV39_30330; nicotinate dehydrogenase subunit B: FQV39_30335.
L-Threonine <=> 2-Oxobutanoate. L-Threonine <=> 2-Oxobutanoate + Ammonia (R00996, EC 4.3.1.19). Catalysed by threonine dehydratase: FQV39_08000, FQV39_08590, FQV39_10310, FQV39_12670, ilvA, FQV39_16735, FQV39_20490; L-serine/L-threonine ammonia-lyase: FQV39_30595.
7,8-Dihydroneopterin 3'-triphosphate <=> 6-Pyruvoyltetrahydropterin. 7,8-Dihydroneopterin 3'-triphosphate <=> 6-Pyruvoyltetrahydropterin + Triphosphate (R04286, EC 4.2.3.12). Catalysed by 6-pyruvoyltetrahydropterin/6-carboxytetrahydropterin synthase: FQV39_07765, FQV39_29010.
Ammonia <=> L-Glutamine. ATP + L-Glutamate + Ammonia <=> ADP + Orthophosphate + L-Glutamine (R00253, EC 6.3.1.2). Catalysed by glutamine synthetase: glnA (FQV39_04020).
(2R)-3-Sulfolactate <=> 3-Sulfopyruvate. (2R)-3-Sulfolactate + NAD+ <=> 3-Sulfopyruvate + NADH + H+ (R07136, EC 1.1.1.37). Catalysed by malate dehydrogenase: mdh.
3-Oxopropanoate <=> Acetyl-CoA. 3-Oxopropanoate + CoA + NAD+ <=> Acetyl-CoA + CO2 + NADH + H+ (R00705, EC 1.2.1.18, 1.2.1.27). Catalysed by malonate-semialdehyde dehydrogenase (acetylating) / methylmalonate-semialdehyde dehydrogenase: FQV39_13230.
3-Oxopropanoate <=> Acetyl-CoA. 3-Oxopropanoate + CoA + NADP+ <=> Acetyl-CoA + CO2 + NADPH + H+ (R00706, EC 1.2.1.18). Catalysed by malonate-semialdehyde dehydrogenase (acetylating) / methylmalonate-semialdehyde dehydrogenase: FQV39_13230.
O-Phospho-L-homoserine <=> L-Threonine. O-Phospho-L-homoserine + H2O <=> L-Threonine + Orthophosphate (R01466, EC 4.2.3.1). Catalysed by threonine synthase: FQV39_06570, FQV39_12295, FQV39_31015.
Reduced FMN <=> FMN. Reduced FMN + NAD+ <=> FMN + NADH + H+ (R05705, EC 1.5.1.36). Catalysed by flavin-dependent trigonelline monooxygenase, reductase component: FQV39_06500.
2-Hydroxycyclohexane-1-carbonyl-CoA <=> 2-Oxocyclohexane-1-carbonyl-CoA. 2-Hydroxycyclohexane-1-carbonyl-CoA + NAD+ <=> 2-Oxocyclohexane-1-carbonyl-CoA + NADH + H+ (R05582, EC 1.1.1.-). Catalysed by 2-hydroxycyclohexanecarboxyl-CoA dehydrogenase: FQV39_09980.
(Z)-3-Ureidoacrylate peracid <=> (Z)-3-Peroxyaminoacrylate. (Z)-3-Ureidoacrylate peracid + H2O <=> (Z)-3-Peroxyaminoacrylate + Carbamate (R09947, EC 3.5.1.110). Catalysed by ureidoacrylate peracid hydrolase: FQV39_31045.
Aminoacrylate <=> 3-Oxopropanoate. Aminoacrylate + H2O <=> 3-Oxopropanoate + Ammonia (R09983, EC 3.5.1.-). Catalysed by aminoacrylate hydrolase: FQV39_16120.
3-Aminopropanal <=> beta-Alanine. 3-Aminopropanal + NAD+ + H2O <=> beta-Alanine + NADH + H+ (R00904, EC 1.2.1.3). Catalysed by aldehyde dehydrogenase (NAD+): FQV39_05435, FQV39_08840, FQV39_15105, FQV39_15975, FQV39_23310, FQV39_31145, FQV39_31250.
8-Amino-7-(carboxyamino)nonanoate <=> Dethiobiotin. 8-Amino-7-(carboxyamino)nonanoate + ATP <=> Dethiobiotin + ADP + Orthophosphate (R12934, EC 6.3.3.3). Catalysed by dethiobiotin synthetase: bioD.
UDP-N-acetyl-alpha-D-glucosamine <=> UDP-N-acetyl-2-amino-2-deoxy-D-glucuronate. UDP-N-acetyl-alpha-D-glucosamine + 2 NAD+ + H2O <=> UDP-N-acetyl-2-amino-2-deoxy-D-glucuronate + 2 NADH + 2 H+ (R00421, EC 1.1.1.136). Catalysed by UDP-N-acetyl-D-glucosamine dehydrogenase: FQV39_16250.
1D-myo-Inositol 3-phosphate <=> myo-Inositol. 1D-myo-Inositol 3-phosphate + H2O <=> myo-Inositol + Orthophosphate (R01187, EC 3.1.3.25). Catalysed by myo-inositol-1(or 4)-monophosphatase: FQV39_12415, FQV39_16200, FQV39_21370, FQV39_25790, FQV39_27845.
Agmatine <=> Putrescine. Agmatine + H2O <=> Putrescine + Urea (R01157, EC 3.5.3.11). Catalysed by agmatinase: speB (FQV39_08295).
gamma-L-Glutamylputrescine <=> gamma-Glutamyl-gamma-aminobutyraldehyde. gamma-L-Glutamylputrescine + H2O + Oxygen <=> gamma-Glutamyl-gamma-aminobutyraldehyde + Ammonia + Hydrogen peroxide (R07415, EC 1.4.3.-). Catalysed by gamma-glutamylputrescine oxidase: FQV39_14400.
6-Phospho-D-gluconate <=> 2-Dehydro-3-deoxy-6-phospho-D-gluconate. 6-Phospho-D-gluconate <=> 2-Dehydro-3-deoxy-6-phospho-D-gluconate + H2O (R02036, EC 4.2.1.12). Catalysed by phosphogluconate dehydratase: FQV39_02855.
1-Acyl-sn-glycerol 3-phosphate <=> Phosphatidate. Phosphatidate + CoA <=> 1-Acyl-sn-glycerol 3-phosphate + Acyl-CoA (R02241, EC 2.3.1.51). Catalysed by 1-acyl-sn-glycerol-3-phosphate acyltransferase: FQV39_23775.
(S)-1-Pyrroline-5-carboxylate <=> L-Proline. L-Proline + NAD+ <=> (S)-1-Pyrroline-5-carboxylate + NADH + H+ (R01248, EC 1.5.1.2). Catalysed by pyrroline-5-carboxylate reductase: FQV39_10770, FQV39_26865, FQV39_32735.
dTDP-4-oxo-6-deoxy-D-glucose <=> dTDP-4-amino-4,6-dideoxy-D-galactose. dTDP-4-amino-4,6-dideoxy-D-galactose + 2-Oxoglutarate <=> dTDP-4-oxo-6-deoxy-D-glucose + L-Glutamate (R04438, EC 2.6.1.59). Catalysed by dTDP-4-amino-4,6-dideoxygalactose transaminase: rffA (FQV39_03280).
Prephenate <=> Phenylpyruvate. Prephenate <=> Phenylpyruvate + H2O + CO2 (R01373, EC 4.2.1.51, 4.2.1.91). Catalysed by cyclohexadienyl dehydratase: FQV39_19300; prephenate dehydratase: FQV39_13280.
Phenylpyruvate <=> L-Phenylalanine. L-Phenylalanine + 2-Oxoglutarate <=> Phenylpyruvate + L-Glutamate (R00694, EC 2.6.1.1, 2.6.1.9). Catalysed by aspartate aminotransferase: FQV39_07915, FQV39_10710, FQV39_27285; histidinol-phosphate aminotransferase: FQV39_13010.
Prephenate <=> 3-(4-Hydroxyphenyl)pyruvate. Prephenate + NAD+ <=> 3-(4-Hydroxyphenyl)pyruvate + CO2 + NADH + H+ (R01728, EC 1.3.1.12). Catalysed by cyclohexadieny/prephenate dehydrogenase: FQV39_13005; prephenate dehydrogenase: FQV39_27450.
L-Arogenate <=> L-Tyrosine. L-Arogenate + NAD+ <=> L-Tyrosine + CO2 + NADH + H+ (R00732, EC 1.3.1.43). Catalysed by cyclohexadieny/prephenate dehydrogenase: FQV39_13005.
4,5-Dihydroxyphthalate <=> 3,4-Dihydroxybenzoate. 4,5-Dihydroxyphthalate <=> 3,4-Dihydroxybenzoate + CO2 (R01635, EC 4.1.1.55). Catalysed by 4,5-dihydroxyphthalate decarboxylase: FQV39_17840.
L-Ornithine <=> D-Ornithine (R00672, EC 5.1.1.10). Catalysed by amino-acid racemase: FQV39_28420.
L-Arogenate <=> L-Phenylalanine. L-Arogenate <=> L-Phenylalanine + H2O + CO2 (R00691, EC 4.2.1.51, 4.2.1.91). Catalysed by cyclohexadienyl dehydratase: FQV39_19300; prephenate dehydratase: FQV39_13280.
N-Acylsphingosine <=> Glucosylceramide. UDP-glucose + N-Acylsphingosine <=> UDP + Glucosylceramide (R01497, EC 2.4.1.80). Catalysed by ceramide glucosyltransferase: FQV39_11920.
D-Glucose 1-phosphate <=> D-Glucose 6-phosphate (R08639, EC 5.4.2.2). Catalysed by phosphoglucomutase: FQV39_24715.
UDP-N-acetyl-alpha-D-glucosamine <=> UDP-N-acetyl-D-mannosamine (R00420, EC 5.1.3.14). Catalysed by UDP-N-acetylglucosamine 2-epimerase (non-hydrolysing): FQV39_08160, FQV39_16310.
Hexadecanoic acid <=> Palmitoyl-CoA. ATP + Hexadecanoic acid + CoA <=> AMP + Palmitoyl-CoA + Diphosphate (R01280, EC 6.2.1.3). Catalysed by long-chain-fatty-acid---CoA ligase: FQV39_09985, FQV39_21470, FQV39_23355, FQV39_27205.
Ubiquinone + NADH + H+ => Ubiquinol + NAD+. Ubiquinone + NADH + H+ + 4 H+ <=> Ubiquinol + NAD+ + 4 H+ (R11945, EC 7.1.1.2). Catalysed by NADH-quinone oxidoreductase subunit A: FQV39_01930, FQV39_06155; NADH-quinone oxidoreductase subunit B: FQV39_01935, FQV39_06150; NADH-quinone oxidoreductase subunit C: FQV39_01940, FQV39_06145; NADH-quinone oxidoreductase subunit D: FQV39_01950, nuoD (FQV39_06140), FQV39_27175; NADH-quinone oxidoreductase subunit E: nuoE (FQV39_01955), nuoE (FQV39_06135); NADH-quinone oxidoreductase subunit F: nuoF (FQV39_01960), nuoF (FQV39_06130); NADH-quinone oxidoreductase subunit G: FQV39_01965, nuoG (FQV39_06125); NADH-quinone oxidoreductase subunit H: nuoH (FQV39_01970), nuoH (FQV39_06110); NADH-quinone oxidoreductase subunit I: nuoI (FQV39_01985), FQV39_06115; NADH-quinone oxidoreductase subunit J: FQV39_01990, FQV39_06190; NADH-quinone oxidoreductase subunit K: nuoK (FQV39_01995), nuoK (FQV39_06185); NADH-quinone oxidoreductase subunit L: nuoL (FQV39_02000); NADH-quinone oxidoreductase subunit M: FQV39_02005, FQV39_06165; NADH-quinone oxidoreductase subunit N: nuoN (FQV39_02010), FQV39_06160.
D-Ribose 5-phosphate <=> 5-Phospho-alpha-D-ribose 1-diphosphate. ATP + D-Ribose 5-phosphate <=> AMP + 5-Phospho-alpha-D-ribose 1-diphosphate (R01049, EC 2.7.6.1). Catalysed by ribose-phosphate pyrophosphokinase: FQV39_26840, FQV39_31860.
2-Oxoadipate <=> Glutaryl-CoA. 2-Oxoadipate + CoA + NAD+ <=> Glutaryl-CoA + CO2 + NADH + H+ (R01933, EC 1.2.1.-). Catalysed by dihydrolipoyl dehydrogenase: lpdA, FQV39_25475; 2-oxoglutarate dehydrogenase E2 component (dihydrolipoamide succinyltransferase): odhB.
3-Dehydroshikimate <=> 3,4-Dihydroxybenzoate. 3-Dehydroshikimate <=> 3,4-Dihydroxybenzoate + H2O (R01627, EC 4.2.1.118). Catalysed by 3-dehydroshikimate dehydratase: FQV39_03480.
6-Deoxy-6-sulfo-D-fructose <=> 6-Deoxy-6-sulfo-D-fructose 1-phosphate. ATP + 6-Deoxy-6-sulfo-D-fructose <=> ADP + 6-Deoxy-6-sulfo-D-fructose 1-phosphate (R10970, EC 2.7.1.184). Catalysed by sulfofructose kinase: FQV39_10855.
Malonyl-[acyl-carrier protein] + Hexadecanoyl-[acp] <=> 3-Oxostearoyl-[acp]. Hexadecanoyl-[acp] + Malonyl-[acyl-carrier protein] <=> 3-Oxostearoyl-[acp] + Acyl-carrier protein + CO2 (R07762, EC 2.3.1.179, 2.3.1.41). Catalysed by 3-oxoacyl-[acyl-carrier-protein] synthase I: fabB, FQV39_22965; 3-oxoacyl-[acyl-carrier-protein] synthase II: fabF, FQV39_20005, FQV39_20010, FQV39_22980.
3-Oxostearoyl-[acp] <=> (3R)-3-Hydroxyoctadecanoyl-[acyl-carrier protein]. 3-Oxostearoyl-[acp] + NADPH + H+ <=> (3R)-3-Hydroxyoctadecanoyl-[acyl-carrier protein] + NADP+ (R07763, EC 1.1.1.100). Catalysed by 3-oxoacyl-[acyl-carrier protein] reductase: fabG, FQV39_17005, FQV39_20000, FQV39_20240, FQV39_20620, FQV39_21285, FQV39_22280, FQV39_24015, FQV39_26665, FQV39_27675, FQV39_29395, FQV39_30840, FQV39_31420, FQV39_32825.
(3R)-3-Hydroxyoctadecanoyl-[acyl-carrier protein] <=> (2E)-Octadecenoyl-[acp]. (3R)-3-Hydroxyoctadecanoyl-[acyl-carrier protein] <=> (2E)-Octadecenoyl-[acp] + H2O (R07764, EC 2.3.1.-, 4.2.1.-). Catalysed by 3-hydroxyacyl-[acyl-carrier-protein] dehydratase: fabZ, FQV39_20015.
(2E)-Octadecenoyl-[acp] <=> Octadecanoyl-[acyl-carrier protein]. (2E)-Octadecenoyl-[acp] + NADH + H+ <=> Octadecanoyl-[acyl-carrier protein] + NAD+ (R07765, EC 1.3.1.9). Catalysed by enoyl-[acyl-carrier protein] reductase I: fabI; enoyl-[acyl-carrier protein] reductase II: FQV39_29910.
Retinol <=> Retinal. Retinol + NAD+ <=> Retinal + NADH + H+ (R02124, EC 1.1.1.1). Catalysed by S-(hydroxymethyl)glutathione dehydrogenase / alcohol dehydrogenase: FQV39_26050; alcohol dehydrogenase, propanol-preferring: FQV39_04835.
CoA <=> Acyl-carrier protein. CoA + Apo-[acyl-carrier protein] <=> Adenosine 3',5'-bisphosphate + Acyl-carrier protein (R01625, EC 2.7.8.7, 2.7.8.-). Catalysed by holo-[acyl-carrier protein] synthase: FQV39_08680; 4'-phosphopantetheinyl transferase: FQV39_11890, FQV39_22910.
Pantetheine 4'-phosphate <=> Dephospho-CoA. Dephospho-CoA + H2O <=> Pantetheine 4'-phosphate + AMP (R03036, EC 3.6.1.9). Catalysed by nucleoside triphosphate diphosphatase: mazG (FQV39_03085).
Acetyl-CoA <=> Malonyl-CoA. Malonyl-CoA <=> Acetyl-CoA + CO2 (R00233, EC 4.1.1.9). Catalysed by malonyl-CoA decarboxylase: FQV39_11340.
Acetoacetyl-CoA <=> Acetoacetate. Succinyl-CoA + Acetoacetate <=> Succinate + Acetoacetyl-CoA (R00410, EC 2.8.3.5). Catalysed by 3-oxoacid CoA-transferase subunit A: FQV39_09855, FQV39_13475, FQV39_22365; 3-oxoacid CoA-transferase subunit B: FQV39_09850, FQV39_13480, FQV39_22360.
Acetoacetyl-CoA <=> (S)-3-Hydroxybutanoyl-CoA. (S)-3-Hydroxybutanoyl-CoA + NADP+ <=> Acetoacetyl-CoA + NADPH + H+ (R01976, EC 1.1.1.157). Catalysed by 3-hydroxybutyryl-CoA dehydrogenase: FQV39_24210.
(S)-3-Hydroxybutanoyl-CoA <=> (R)-3-Hydroxybutanoyl-CoA (R03276, EC 5.1.2.3). Catalysed by 3-hydroxyacyl-CoA dehydrogenase / enoyl-CoA hydratase / 3-hydroxybutyryl-CoA epimerase: FQV39_12600.
(R)-3-Hydroxybutanoyl-CoA <=> Poly-beta-hydroxybutyrate. n (R)-3-Hydroxybutanoyl-CoA <=> Poly-beta-hydroxybutyrate + n CoA (R04254, EC 2.3.1.304). Catalysed by poly[(R)-3-hydroxyalkanoate] polymerase subunit PhaC: FQV39_04830, phaC (FQV39_08265), phaC (FQV39_29065), FQV39_31920; poly[(R)-3-hydroxyalkanoate] polymerase subunit PhaE: FQV39_29060.
Poly-beta-hydroxybutyrate <=> (R)-3-((R)-3-Hydroxybutanoyloxy)butanoate. Poly-beta-hydroxybutyrate + H2O <=> Poly[(R)-3-hydroxybutanoate]x + (R)-3-((R)-3-Hydroxybutanoyloxy)butanoate (R05118, EC 3.1.1.75). Catalysed by poly(3-hydroxybutyrate) depolymerase: FQV39_13485, FQV39_16675, FQV39_16850.
3-Oxopropanoate <=> beta-Alanine. L-Alanine + 3-Oxopropanoate <=> Pyruvate + beta-Alanine (R00907, EC 2.6.1.18). Catalysed by beta-alanine--pyruvate transaminase: FQV39_12585, FQV39_18010.
3-Oxopropanoate <=> beta-Alanine. beta-Alanine + 2-Oxoglutarate <=> 3-Oxopropanoate + L-Glutamate (R00908, EC 2.6.1.19). Catalysed by 4-aminobutyrate aminotransferase / (S)-3-amino-2-methylpropionate transaminase / 5-aminovalerate transaminase: FQV39_04270.
Propanoyl-CoA <=> Propanoyl phosphate. Propanoyl-CoA + Orthophosphate <=> Propanoyl phosphate + CoA (R00921, EC 2.3.1.8). Catalysed by phosphate acetyltransferase: FQV39_16845, FQV39_17125, FQV39_31925.
Methylmalonate <=> (R)-Methylmalonyl-CoA. Methylmalonate + CoA + ATP <=> (R)-Methylmalonyl-CoA + AMP + Diphosphate (R03383, EC 6.2.1.-). Catalysed by malonyl-CoA/methylmalonyl-CoA synthetase: FQV39_11335.
Propanoyl-CoA <=> Enzyme N6-(S-propyldihydrolipoyl)lysine. Propanoyl-CoA + Enzyme N6-(dihydrolipoyl)lysine <=> CoA + Enzyme N6-(S-propyldihydrolipoyl)lysine (R10998, EC 2.3.1.168). Catalysed by 2-oxoisovalerate dehydrogenase E2 component (dihydrolipoyl transacylase): FQV39_16010.
2-Chloro-3-oxoadipate <=> 2,5-Dichloro-4-oxohex-2-enedioate. 2,5-Dichloro-4-oxohex-2-enedioate + 2 NADH + 2 H+ <=> 2-Chloro-3-oxoadipate + Hydrochloric acid + 2 NAD+ (R06848, EC 1.3.1.32). Catalysed by maleylacetate reductase: FQV39_05455.
2,5-Dichloro-4-oxohex-2-enedioate <=> 2,5-Dichloro-carboxymethylenebut-2-en-4-olide. 2,5-Dichloro-carboxymethylenebut-2-en-4-olide + H2O <=> 2,5-Dichloro-4-oxohex-2-enedioate (R06835, EC 3.1.1.45). Catalysed by carboxymethylenebutenolidase: FQV39_17755.
L-Glutamate <=> L-Glutamine. L-Glutamine + H2O <=> L-Glutamate + Ammonia (R00256, EC 3.5.1.2, 6.3.5.5). Catalysed by glutaminase: FQV39_18690; carbamoyl-phosphate synthase large subunit: carB; carbamoyl-phosphate synthase small subunit: carA; phosphoribosylformylglycinamidine synthase subunit PurQ / glutaminase: purQ.
2-Oxoglutaramate <=> 2-Oxoglutarate. 2-Oxoglutaramate + H2O <=> 2-Oxoglutarate + Ammonia (R00269, EC 3.5.1.3). Catalysed by omega-amidase: FQV39_06810.
L-Glutamate <=> D-Glutamate (R00260, EC 5.1.1.3). Catalysed by glutamate racemase: FQV39_00255.
2-Oxoglutarate <=> L-Glutamate. 2 L-Glutamate + NADP+ <=> L-Glutamine + 2-Oxoglutarate + NADPH + H+ (R00114, EC 1.4.1.13). Catalysed by glutamate synthase (NADPH) large chain: gltB; glutamate synthase (NADPH) small chain: FQV39_24990.
L-Glutamate <=> (S)-1-Pyrroline-5-carboxylate. (S)-1-Pyrroline-5-carboxylate + NAD+ + 2 H2O <=> L-Glutamate + NADH + H+ (R00707, EC 1.2.1.88). Catalysed by RHH-type transcriptional regulator, proline utilization regulon repressor / proline dehydrogenase / delta 1-pyrroline-5-carboxylate dehydrogenase: putA.
2-Oxoglutarate <=> L-Glutamate. L-Glutamate + NAD+ + H2O <=> 2-Oxoglutarate + Ammonia + NADH + H+ (R00243, EC 1.4.1.2). Catalysed by glutamate dehydrogenase: FQV39_19845.
Glyoxylate <=> Glycolate. Glycolate + NADP+ <=> Glyoxylate + NADPH + H+ (R00465, EC 1.1.1.79). Catalysed by glyoxylate/hydroxypyruvate reductase: FQV39_19060, FQV39_23320.
(4R)-4-Hydroxy-2-oxoglutarate <=> L-erythro-4-Hydroxyglutamate. L-erythro-4-Hydroxyglutamate + 2-Oxoglutarate <=> (4R)-4-Hydroxy-2-oxoglutarate + L-Glutamate (R05052, EC 2.6.1.1). Catalysed by aspartate aminotransferase: FQV39_07915, FQV39_10710, FQV39_27285.
L-erythro-4-Hydroxyglutamate <=> L-1-Pyrroline-3-hydroxy-5-carboxylate. L-1-Pyrroline-3-hydroxy-5-carboxylate + NAD+ + 2 H2O <=> L-erythro-4-Hydroxyglutamate + NADH + H+ (R04444, EC 1.2.1.88). Catalysed by RHH-type transcriptional regulator, proline utilization regulon repressor / proline dehydrogenase / delta 1-pyrroline-5-carboxylate dehydrogenase: putA.
L-erythro-4-Hydroxyglutamate <=> L-1-Pyrroline-3-hydroxy-5-carboxylate. L-1-Pyrroline-3-hydroxy-5-carboxylate + NADP+ + 2 H2O <=> L-erythro-4-Hydroxyglutamate + NADPH + H+ (R04445, EC 1.2.1.88). Catalysed by RHH-type transcriptional regulator, proline utilization regulon repressor / proline dehydrogenase / delta 1-pyrroline-5-carboxylate dehydrogenase: putA.
L-erythro-4-Hydroxyglutamate <=> L-4-Hydroxyglutamate semialdehyde. L-erythro-4-Hydroxyglutamate + NADH + H+ <=> L-4-Hydroxyglutamate semialdehyde + NAD+ + H2O (R05051, EC 1.2.1.88). Catalysed by RHH-type transcriptional regulator, proline utilization regulon repressor / proline dehydrogenase / delta 1-pyrroline-5-carboxylate dehydrogenase: putA.
(4R)-4-Hydroxy-2-oxoglutarate <=> L-erythro-4-Hydroxyglutamate. D-Aspartate + (4R)-4-Hydroxy-2-oxoglutarate <=> Oxaloacetate + L-erythro-4-Hydroxyglutamate (R05053, EC 2.6.1.21). Catalysed by D-alanine transaminase: FQV39_11190.
Glyoxylate <=> Glycolate. Glycolate + Acceptor <=> Glyoxylate + Reduced acceptor (R00476, EC 1.1.99.14). Catalysed by glycolate dehydrogenase FAD-linked subunit: FQV39_11535; glycolate dehydrogenase FAD-binding subunit: glcE; glycolate dehydrogenase iron-sulfur subunit: glcF.
Pyridoxine <=> Pyridoxine phosphate. ATP + Pyridoxine <=> ADP + Pyridoxine phosphate (R01909, EC 2.7.1.35). Catalysed by pyridoxine kinase: pdxY (FQV39_28495).
Glycine <=> L-Threonine. L-Threonine <=> Glycine + Acetaldehyde (R00751, EC 4.1.2.48). Catalysed by threonine aldolase: ltaE (FQV39_03020), FQV39_24980.
D-Threonine <=> Glycine. D-Threonine <=> Glycine + Acetaldehyde (R08195, EC 4.1.2.42). Catalysed by D-threonine aldolase: FQV39_20585.
Pyruvate <=> (S)-Lactate. (S)-Lactate + 2 Ferricytochrome c <=> Pyruvate + 2 Ferrocytochrome c + 2 H+ (R00196, EC 1.1.2.3). Catalysed by L-lactate dehydrogenase (cytochrome): FQV39_27700.
Acetate <=> Acetyl adenylate. ATP + Acetate <=> Diphosphate + Acetyl adenylate (R00316, EC 6.2.1.1). Catalysed by acetyl-CoA synthetase: FQV39_17380, acs, FQV39_25635.
Acetyl adenylate <=> Acetyl-CoA. Acetyl adenylate + CoA <=> AMP + Acetyl-CoA (R00236, EC 6.2.1.1). Catalysed by acetyl-CoA synthetase: FQV39_17380, acs, FQV39_25635.
Acetaldehyde <=> Acetate. Acetaldehyde + NAD+ + H2O <=> Acetate + NADH + H+ (R00710, EC 1.2.1.3). Catalysed by aldehyde dehydrogenase (NAD+): FQV39_05435, FQV39_08840, FQV39_15105, FQV39_15975, FQV39_23310, FQV39_31145, FQV39_31250.
Phosphonoacetate <=> Acetate. Phosphonoacetate + H2O <=> Acetate + Orthophosphate (R00318, EC 3.11.1.2). Catalysed by phosphonoacetate hydrolase: FQV39_06790.
Methylphosphonate <=> alpha-D-Ribose 1-methylphosphonate 5-triphosphate. ATP + Methylphosphonate <=> alpha-D-Ribose 1-methylphosphonate 5-triphosphate + Adenine (R10185, EC 2.7.8.37). Catalysed by alpha-D-ribose 1-methylphosphonate 5-triphosphate synthase subunit PhnL: phnL (FQV39_17625); alpha-D-ribose 1-methylphosphonate 5-triphosphate synthase subunit PhnI: FQV39_17610; alpha-D-ribose 1-methylphosphonate 5-triphosphate synthase subunit PhnH: phnH (FQV39_17605); alpha-D-ribose 1-methylphosphonate 5-triphosphate synthase subunit PhnG: phnG (FQV39_17600).
alpha-D-Ribose 1-methylphosphonate 5-triphosphate <=> alpha-D-Ribose 1-methylphosphonate 5-phosphate. alpha-D-Ribose 1-methylphosphonate 5-triphosphate + H2O <=> alpha-D-Ribose 1-methylphosphonate 5-phosphate + Diphosphate (R10186, EC 3.6.1.63). Catalysed by alpha-D-ribose 1-methylphosphonate 5-triphosphate diphosphatase: FQV39_17630, FQV39_26005.
alpha-D-Ribose 1-methylphosphonate 5-phosphate <=> alpha-D-Ribose 1,2-cyclic phosphate 5-phosphate. alpha-D-Ribose 1-methylphosphonate 5-phosphate + S-Adenosyl-L-methionine + Reduced acceptor <=> alpha-D-Ribose 1,2-cyclic phosphate 5-phosphate + Methane + L-Methionine + 5'-Deoxyadenosine + Acceptor (R10204, EC 4.7.1.1). Catalysed by alpha-D-ribose 1-methylphosphonate 5-phosphate C-P lyase: FQV39_17615.
alpha-D-Ribose 1,2-cyclic phosphate 5-phosphate <=> D-Ribose 1,5-bisphosphate. alpha-D-Ribose 1,2-cyclic phosphate 5-phosphate + H2O <=> D-Ribose 1,5-bisphosphate (R10205, EC 3.1.4.55). Catalysed by phosphoribosyl 1,2-cyclic phosphate phosphodiesterase: FQV39_02980.
D-Ribose 1,5-bisphosphate <=> 5-Phospho-alpha-D-ribose 1-diphosphate. D-Ribose 1,5-bisphosphate + ATP <=> 5-Phospho-alpha-D-ribose 1-diphosphate + ADP (R06836, EC 2.7.4.23). Catalysed by ribose 1,5-bisphosphokinase: phnN (FQV39_17640).
(S)-Lactate <=> Lactoyl-CoA. Lactoyl-CoA + Propanoate <=> (S)-Lactate + Propanoyl-CoA (R01449, EC 2.8.3.1). Catalysed by propionate CoA-transferase: FQV39_23485, FQV39_29070, FQV39_30920.
Pyruvate <=> (R)-Lactate. (R)-Lactate + 2 Ferricytochrome c <=> Pyruvate + 2 Ferrocytochrome c + 2 H+ (R00197, EC 1.1.2.4). Catalysed by D-lactate dehydrogenase (cytochrome): FQV39_05475, FQV39_24475, FQV39_28285.
Pyruvate <=> Acetyl-CoA. Pyruvate + CoA + NAD+ <=> Acetyl-CoA + CO2 + NADH + H+ (R00209, EC 1.2.1.104). Catalysed by pyruvate dehydrogenase E1 component subunit alpha: pdhA (FQV39_03180); pyruvate dehydrogenase E1 component subunit beta: FQV39_03175; pyruvate dehydrogenase E1 component: FQV39_23635; dihydrolipoyl dehydrogenase: lpdA, FQV39_25475; pyruvate dehydrogenase E2 component (dihydrolipoyllysine-residue acetyltransferase): FQV39_03170.
Pyruvate <=> L-Cysteine. L-Cysteine + H2O <=> Hydrogen sulfide + Pyruvate + Ammonia (R00782, EC 4.4.1.13). Catalysed by cysteine-S-conjugate beta-lyase: metC, FQV39_31320; cysteine-S-conjugate beta-lyase: FQV39_01825.
L-Cystine <=> Thiocysteine. L-Cystine + H2O <=> Pyruvate + Ammonia + Thiocysteine (R02408, EC 4.4.1.13). Catalysed by cysteine-S-conjugate beta-lyase: metC, FQV39_31320; cysteine-S-conjugate beta-lyase: FQV39_01825.
L-Cysteate <=> 3-Sulfopyruvate. L-Cysteate + 2-Oxoglutarate <=> 3-Sulfopyruvate + L-Glutamate (R02433, EC 2.6.1.1). Catalysed by aspartate aminotransferase: FQV39_07915, FQV39_10710, FQV39_27285.
L-Cysteate <=> Pyruvate. L-Cysteate + H2O <=> Pyruvate + HSO3- + Ammonia (R07634, EC 4.4.1.25). Catalysed by L-cysteate sulfo-lyase: FQV39_17920.
Pyruvate <=> D-Alanine. D-Alanine + 2-Oxoglutarate <=> Pyruvate + D-Glutamate (R01148, EC 2.6.1.21). Catalysed by D-alanine transaminase: FQV39_11190.
D-Alanine <=> D-Alanyl-D-alanine. ATP + 2 D-Alanine <=> ADP + Orthophosphate + D-Alanyl-D-alanine (R01150, EC 6.3.2.4). Catalysed by D-alanine-D-alanine ligase: FQV39_09790, FQV39_28140.
Pyruvate <=> D-Alanine. D-Amino acid + Pyruvate <=> 2-Oxo acid + D-Alanine (R01344, EC 2.6.1.21). Catalysed by D-alanine transaminase: FQV39_11190.
Pyruvate <=> Mercaptopyruvate. Mercaptopyruvate + Thioredoxin <=> Hydrogen sulfide + Pyruvate + Thioredoxin disulfide (R03105, EC 2.8.1.2). Catalysed by thiosulfate/3-mercaptopyruvate sulfurtransferase: FQV39_02490, sseA (FQV39_03685).
L-Cysteine <=> D-Cysteine (R00903, EC 5.1.1.10). Catalysed by amino-acid racemase: FQV39_28420.
D-Cysteine <=> Pyruvate. D-Cysteine + H2O <=> Hydrogen sulfide + Ammonia + Pyruvate (R01874, EC 4.4.1.15). Catalysed by D-cysteine desulfhydrase: FQV39_16815.
Pyruvate <=> Acetate. Pyruvate + Ubiquinone + H2O <=> Acetate + Ubiquinol + CO2 (R03145, EC 1.2.5.1). Catalysed by pyruvate dehydrogenase (quinone): poxB (FQV39_15030), poxB (FQV39_30230).
3-Sulfinylpyruvate <=> 3-Sulfino-L-alanine. 3-Sulfino-L-alanine + 2-Oxoglutarate <=> 3-Sulfinylpyruvate + L-Glutamate (R02619, EC 2.6.1.1). Catalysed by aspartate aminotransferase: FQV39_07915, FQV39_10710, FQV39_27285.
3-Sulfino-L-alanine <=> Sulfur dioxide. 3-Sulfino-L-alanine <=> L-Alanine + Sulfur dioxide (R00863, EC 4.1.1.12). Catalysed by aspartate 4-decarboxylase: FQV39_12980.
L-Cysteine + [Enzyme]-cysteine <=> [Enzyme]-S-sulfanylcysteine. [Enzyme]-cysteine + L-Cysteine <=> [Enzyme]-S-sulfanylcysteine + L-Alanine (R07460, EC 2.8.1.7). Catalysed by cysteine desulfurase: FQV39_04120, FQV39_04495.
Mercaptopyruvate <=> L-Cysteine. L-Cysteine + 2-Oxoglutarate <=> Mercaptopyruvate + Glutamate (R00896, EC 2.6.1.1). Catalysed by aspartate aminotransferase: FQV39_07915, FQV39_10710, FQV39_27285.
Phosphoenolpyruvate <=> Pyruvate. Nucleoside triphosphate + Pyruvate <=> NDP + Phosphoenolpyruvate (R02320, EC 2.7.1.40). Catalysed by pyruvate kinase: pyk.
Oxaloacetate <=> L-Aspartate. L-Aspartate + H2O + Oxygen <=> Oxaloacetate + Ammonia + Hydrogen peroxide (R00357, EC 1.4.3.16). Catalysed by L-aspartate oxidase: FQV39_23055.
Glyoxylate <=> Glycolate. Glycolate + NAD+ <=> Glyoxylate + NADH + H+ (R00717, EC 1.1.1.26). Catalysed by glyoxylate reductase: FQV39_14250.
2-Oxoglutarate <=> Succinyl-CoA. 2-Oxoglutarate + CoA + NAD+ <=> Succinyl-CoA + CO2 + NADH + H+ (R08549, EC 1.2.1.105). Catalysed by 2-oxoglutarate dehydrogenase E1 component: FQV39_25445; dihydrolipoyl dehydrogenase: lpdA, FQV39_25475; 2-oxoglutarate dehydrogenase E2 component (dihydrolipoamide succinyltransferase): odhB.
D-Glutamate <=> D-Glutamine. D-Glutamine + H2O <=> D-Glutamate + Ammonia (R01579, EC 3.5.1.2). Catalysed by glutaminase: FQV39_18690; phosphoribosylformylglycinamidine synthase subunit PurQ / glutaminase: purQ.
D-Glutamate <=> 5-Oxo-D-proline. D-Glutamate <=> 5-Oxo-D-proline + H2O (R01583, EC 4.2.1.48). Catalysed by D-glutamate cyclase: FQV39_07995.
L-Glutamine <=> D-Glutamine (R00579, EC 5.1.1.10). Catalysed by amino-acid racemase: FQV39_28420.
(3S)-Citramalyl-CoA <=> (S)-2-Methylmalate. Succinyl-CoA + (S)-2-Methylmalate <=> Succinate + (3S)-Citramalyl-CoA (R03154, EC 2.8.3.22). Catalysed by itaconate CoA-transferase: FQV39_06305, FQV39_10055, FQV39_32465.
5'-Methylthioadenosine <=> 5'-S-Methyl-5'-thioinosine. 5'-Methylthioadenosine + H2O <=> 5'-S-Methyl-5'-thioinosine + Ammonia (R09660, EC 3.5.4.31). Catalysed by 5-methylthioadenosine/S-adenosylhomocysteine deaminase: FQV39_05460, FQV39_17075, FQV39_18835.
Succinate semialdehyde <=> 2,4-Dihydroxyhept-2-enedioate. Succinate semialdehyde + Pyruvate <=> 2,4-Dihydroxyhept-2-enedioate (R01647, EC 4.1.2.52). Catalysed by 4-hydroxy-2-oxoheptanedioate aldolase: FQV39_13750, FQV39_20085.
4-Hydroxybutanoic acid <=> Succinate semialdehyde. 4-Hydroxybutanoic acid + NAD+ <=> Succinate semialdehyde + NADH + H+ (R01644, EC 1.1.1.61). Catalysed by 4-hydroxybutyrate dehydrogenase: FQV39_27025.
2-Hydroxy-6-oxoocta-2,4,7-trienoate <=> 3-Vinylcatechol. 3-Vinylcatechol + Oxygen <=> 2-Hydroxy-6-oxoocta-2,4,7-trienoate (R05404, EC 1.13.11.2). Catalysed by catechol 2,3-dioxygenase: FQV39_01610, FQV39_19185.
2-Methylpropanoyl-CoA <=> 2-Methylprop-2-enoyl-CoA. 2-Methylpropanoyl-CoA + Acceptor <=> 2-Methylprop-2-enoyl-CoA + Reduced acceptor (R02661, EC 1.3.8.7). Catalysed by acyl-CoA dehydrogenase: FQV39_06300, FQV39_07715, FQV39_10060, FQV39_12900, FQV39_18905, FQV39_32470, FQV39_32870.
2-Methylprop-2-enoyl-CoA <=> (S)-3-Hydroxyisobutyryl-CoA. 2-Methylprop-2-enoyl-CoA + H2O <=> (S)-3-Hydroxyisobutyryl-CoA (R04224, EC 4.2.1.17). Catalysed by enoyl-CoA hydratase: FQV39_18495; 3-hydroxyacyl-CoA dehydrogenase / enoyl-CoA hydratase / 3-hydroxybutyryl-CoA epimerase: FQV39_12600.
(S)-3-Hydroxyisobutyrate <=> (S)-Methylmalonate semialdehyde. (S)-3-Hydroxyisobutyrate + NAD+ <=> (S)-Methylmalonate semialdehyde + NADH + H+ (R05066, EC 1.1.1.31). Catalysed by 3-hydroxyisobutyrate dehydrogenase: mmsB (FQV39_13250).
(S)-Methylmalonate semialdehyde <=> Propanoyl-CoA. (S)-Methylmalonate semialdehyde + CoA + NAD+ <=> Propanoyl-CoA + CO2 + NADH + H+ (R00935, EC 1.2.1.27). Catalysed by malonate-semialdehyde dehydrogenase (acetylating) / methylmalonate-semialdehyde dehydrogenase: FQV39_13230.
(S)-Methylmalonate semialdehyde <=> Methylmalonate. (S)-Methylmalonate semialdehyde + NAD+ + H2O <=> Methylmalonate + NADH + H+ (R03869, EC 1.2.1.3). Catalysed by aldehyde dehydrogenase (NAD+): FQV39_05435, FQV39_08840, FQV39_15105, FQV39_15975, FQV39_23310, FQV39_31145, FQV39_31250.
(S)-Methylmalonate semialdehyde <=> L-3-Aminoisobutanoate. L-Alanine + (S)-Methylmalonate semialdehyde <=> Pyruvate + L-3-Aminoisobutanoate (R04187, EC 2.6.1.18). Catalysed by beta-alanine--pyruvate transaminase: FQV39_12585, FQV39_18010.
(S)-Methylmalonate semialdehyde <=> L-3-Aminoisobutanoate. L-3-Aminoisobutanoate + 2-Oxoglutarate <=> (S)-Methylmalonate semialdehyde + L-Glutamate (R04188, EC 2.6.1.22). Catalysed by 4-aminobutyrate aminotransferase / (S)-3-amino-2-methylpropionate transaminase / 5-aminovalerate transaminase: FQV39_04270.
2-Methylpropanoyl-CoA <=> [Dihydrolipoyllysine-residue (2-methylpropanoyl)transferase] S-(2-methylpropanoyl)dihydrolipoyllysine. 2-Methylpropanoyl-CoA + Enzyme N6-(dihydrolipoyl)lysine <=> CoA + [Dihydrolipoyllysine-residue (2-methylpropanoyl)transferase] S-(2-methylpropanoyl)dihydrolipoyllysine (R02662, EC 2.3.1.168). Catalysed by 2-oxoisovalerate dehydrogenase E2 component (dihydrolipoyl transacylase): FQV39_16010.
D-Phenylalanine <=> Phenylpyruvate. D-Phenylalanine + H2O + Quinone <=> Phenylpyruvate + Ammonia + Hydroquinone (R01374, EC 1.4.5.1). Catalysed by D-amino-acid dehydrogenase: FQV39_07100, FQV39_10340, FQV39_21690, FQV39_21730.
